Path2Models BMID000000140413: Nitrogen metabolism
Organism: Pirellula staleyi (strain ATCC 27377 / DSM 6068 / ICPB 4128)
15 reactions and 14 genes.
The model assigns no subsystems; reactions are grouped by the KEGG pathway of their KEGG reaction, so a group may be only a fragment of its pathway. Arrows are two-way because the pipeline did not curate directions.

1. L-Glutamate:ammonia ligase (ADP-forming) (MNXR32767_i), EC 6.3.1.2
   H(+) + L-glutamine zwitterion + ADP + phosphate <-> NH4(+) + ATP + L-glutamate  (intracellular)
   Genes: Psta_1753 or Psta_1754
   KEGG R00253

2. L-Glutamate:NADP+ oxidoreductase (transaminating) (MNXR31609_i), EC 1.4.1.13
   H(+) + 2-oxoglutarate + L-glutamine zwitterion + NADPH <-> NADP(+) + 2 L-glutamate  (intracellular)
   Genes: Psta_0199 or Psta_0200 or Psta_3019 or Psta_4026 or Psta_4235 or Psta_1424
   KEGG R00114

3. L-glutamate:NAD+ oxidoreductase (transaminating) (MNXR31608_i), EC 1.4.1.14
   H(+) + NADH(2-) + 2-oxoglutarate + L-glutamine zwitterion <-> NAD(+) + 2 L-glutamate  (intracellular)
   Genes: Psta_0199 or Psta_0200 or Psta_3019 or Psta_4026 or Psta_4235 or Psta_1424
   KEGG R00093

4. L-glutamate:NAD+ oxidoreductase (deaminating) (MNXR32818_i), EC 1.4.1.2, 1.4.1.3, 1.4.1.4
   H2O + NAD(+) + L-glutamate <-> H(+) + NADH(2-) + NH4(+) + 2-oxoglutarate  (intracellular)
   Genes: Psta_4026 or Psta_0199 or Psta_0200 or Psta_3019 or Psta_4235
   KEGG R00243

5. L-Glutamate:NADP+ oxidoreductase (deaminating) (MNXR33333_i), EC 1.4.1.13, 1.4.1.2, 1.4.1.3, 1.4.1.4
   H2O + NADP(+) + L-glutamate <-> H(+) + NH4(+) + 2-oxoglutarate + NADPH  (intracellular)
   Genes: Psta_4026 or Psta_0199 or Psta_0200 or Psta_3019 or Psta_4235
   KEGG R00248

6. NIRBD-RXN.c (MNXR55793_i), EC 1.6.6.-, 1.7.1.4
   5 H(+) + 3 NADH(2-) + nitrite <-> NH4(+) + 2 H2O + 3 NAD(+)  (intracellular)
   Genes: Psta_3250 or Psta_4085
   KEGG R00787

7. nitrite:NAD+ oxidoreductase (MNXR10236_i), EC 1.17.3.2, 1.7.1.1, 1.7.1.2
   H(+) + NADH(2-) + nitrate <-> nitrite + H2O + NAD(+)  (intracellular)
   Genes: Psta_4086
   KEGG R00794

8. nitrite:acceptor oxidoreductase (MNXR56726_i), EC 1.7.99.4
   nitrite + H2O + an oxidized electron acceptor <-> nitrate + AH2  (intracellular)
   Genes: Psta_4086
   KEGG R00798

9. nitrite:ferredoxin oxidoreductase (MNXR7602_i), EC 1.7.7.2
   nitrite + 2 oxidized ferredoxin + H2O <-> 2 reduced ferredoxin + nitrate  (intracellular)
   Genes: Psta_4086
   KEGG R00791

10. Ammonia:ferredoxin oxidoreductase (MNXR56716_i), EC 1.7.7.1
   7 H(+) + nitrite + 6 reduced ferredoxin <-> NH4(+) + 6 oxidized ferredoxin + 2 H2O  (intracellular)
   Genes: Psta_4085 or Psta_3250
   KEGG R00790

11. Nitrite reductase (NAD(P)H) (MNXR55794_i), EC 1.7.1.4
   5 H(+) + nitrite + 3 NADPH <-> NH4(+) + 2 H2O + 3 NADP(+)  (intracellular)
   Genes: Psta_3250 or Psta_4085
   KEGG R00789

12. nitrite:NADP+ oxidoreductase (MNXR6576_i), EC 1.7.1.1, 1.7.1.2, 1.7.1.3
   H(+) + nitrate + NADPH <-> nitrite + H2O + NADP(+)  (intracellular)
   Genes: Psta_4086
   KEGG R00796

13. ammonia:ferricytochrome-c oxidoreductase (MNXR16264_i), EC 1.7.2.2
   6 H(+) + nitrite + 6 ferrocytochrome c <-> NH4(+) + 2 H2O + 6 ferricytochrome c  (intracellular)
   Genes: Psta_3250 or Psta_4085
   KEGG R05712

14. Nitrile aminohydrolase (MNXR14622_i), EC 3.5.5.1, 3.5.5.2, 3.5.5.5, 3.5.5.7
   2 H2O + a nitrile <-> NH4(+) + fatty acid anion  (intracellular)
   Genes: Psta_3064
   KEGG R00540

15. carbonate hydro-lyase (carbon-dioxide-forming) (MNXR2856_i), EC 1.6.5.4, 4.2.1.1
   H(+) + bicarbonate <-> CO(2) + H2O  (intracellular)
   Genes: Psta_0393 or Psta_4025
   KEGG R00132, R10092